Cardiolipin Biosynthesis CL(i-13:0/18:0/18:2(9Z,11Z)/i-22:0) (PW326086)

Organism: Mus musculus
Category: Metabolic
Propagated by homology from PW241812

Summary
Cardiolipin (CL) is an important component of the inner mitochondrial membrane where it constitutes about 20% of the total lipid composition. It is essential for the optimal function of numerous enzymes that are involved in mitochondrial energy metabolism (Wikipedia). Cardiolipin biosynthesis occurs mainly in the mitochondria, but there also exists an alternative synthesis route for CDP-diacylglycerol that takes place in the endoplasmic reticulum. This second route may supplement this pathway. All membrane-localized enzymes are coloured dark green in the image. First, dihydroxyacetone phosphate (or glycerone phosphate) from glycolysis is used by the cytosolic enzyme glycerol-3-phosphate dehydrogenase [NAD(+)] to synthesize sn-glycerol 3-phosphate. Second, the mitochondrial outer membrane enzyme glycerol-3-phosphate acyltransferase esterifies an acyl-group to the sn-1 position of sn-glycerol 3-phosphate to form 1-acyl-sn-glycerol 3-phosphate (lysophosphatidic acid or LPA). Third, the enzyme 1-acyl-sn-glycerol-3-phosphate acyltransferase converts LPA into phosphatidic acid (PA or 1,2-diacyl-sn-glycerol 3-phosphate) by esterifying an acyl-group to the sn-2 position of the glycerol backbone. PA is then transferred to the inner mitochondrial membrane to continue cardiolipin synthesis. Fourth, magnesium-dependent phosphatidate cytidylyltransferase catalyzes the conversion of PA into CDP-diacylglycerol. Fifth, CDP-diacylglycerol--glycerol-3-phosphate 3-phosphatidyltransferase synthesizes phosphatidylglycerophosphate (PGP). Sixth, phosphatidylglycerophosphatase and protein-tyrosine phosphatase dephosphorylates PGP to form phosphatidylglycerol (PG). Last, cardiolipin synthase catalyzes the synthesis of cardiolipin by transferring a phosphatidyl group from a second CDP-diacylglycerol to PG. It requires a divalent metal cation cofactor.

Reactions among these elements
1. Dihydroxyacetone phosphate + NADH => Glycerol 3-phosphate + NAD; catalysed by Glycerol-3-phosphate dehydrogenase [NAD(+)], cytoplasmic (Gpd1)
2. Isotridecanoyl-CoA + Glycerol 3-phosphate => Coenzyme A + LysoPA(i-13:0/0:0); catalysed by Glycerol-3-phosphate acyltransferase

Proteins
Glycerol-3-phosphate dehydrogenase [NAD(+)], cytoplasmic (Gpd1, P13707); Glycerol-3-phosphate dehydrogenase [NAD(+)], cytoplasmic (Gpd1, Q5DTS5); 1-Acyl-sn-glycerol-3-phosphate acyltransferase epsilon (Agpat5, Q9D1E8); 1-acyl-sn-glycerol-3-phosphate acyltransferase epsilon (Agpat5, Q8CGN6); Phosphatidate cytidylyltransferase 2 (Cds2, Q99L43); Phosphatidate cytidylyltransferase 2 (Cds2, Q6NSU1); CDP-diacylglycerol--glycerol-3-phosphate 3-phosphatidyltransferase, mitochondrial (Pgs1, Q8BHF7); CDP-diacylglycerol--glycerol-3-phosphate 3-phosphatidyltransferase, mitochondrial (Pgs1, Q8R4R7); Phosphatidylglycerophosphatase and protein-tyrosine phosphatase 1 (Ptpmt1, Q66GT5); Phosphatidylglycerophosphatase and protein-tyrosine phosphatase 1 (Ptpmt1, Q9D622); Glycerol-3-phosphate acyltransferase; Cardiolipin synthase

Genes in the diagram
Gpam, Crls1

Metabolites
CDP-DG(18:2(9Z,11Z)/i-22:0); Coenzyme A; Cytidine monophosphate; Cytidine triphosphate; Dihydroxyacetone phosphate; Glycerol 3-phosphate; Hydrogen Ion; Isotridecanoyl-CoA; LysoPA(i-13:0/0:0); NAD; NADH; PG(16:0/16:0); Phosphate; Pyrophosphate; Stearoyl-CoA; Water